Path2Models BMID000000141720: Pentose phosphate pathway
Organism: Pseudoalteromonas atlantica (strain T6c / ATCC BAA-1087)
28 reactions and 42 genes.
The model assigns no subsystems; reactions are grouped by the KEGG pathway of their KEGG reaction, so a group may be only a fragment of its pathway. Arrows are two-way because the pipeline did not curate directions.

1. D-fructose-1,6-bisphosphate D-glyceraldehyde-3-phosphate-lyase (glycerone-phosphate-forming) (MNXR2184_i), EC 4.1.2.13
   D-fructofuranose 1,6-bisphosphate(4-) <=> D-glyceraldehyde 3-phosphate + glycerone phosphate  (intracellular)
   Genes: Patl_3327 or MetaCyc_GHGT_3396_MONOMER

2. 2-dehydro-3-deoxy-D-gluconate-6-phosphate D-glyceraldehyde-3-phosphate-lyase (MNXR1488_i), EC 4.1.2.-, 4.1.2.14
   pyruvate + D-glyceraldehyde 3-phosphate <=> 2-dehydro-3-deoxy-6-phosphonato-D-gluconate(3-)  (intracellular)
   Genes: Patl_0974 or Patl_2643 or MetaCyc_GHGT_989_MONOMER

3. ATP:2-dehydro-3-deoxy-D-gluconate 6-phosphotransferase (MNXR1485_i), EC 2.7.1.45
   H(+) + 2-dehydro-3-deoxy-6-phosphonato-D-gluconate(3-) + ADP <=> ATP + 2-dehydro-3-deoxy-D-gluconate  (intracellular)
   Genes: Patl_0836 or Patl_2644 or Patl_3657

4. 6-Phospho-D-gluconate hydro-lyase(2-dehydro-3-deoxy-6-phospho-D-gluconate-forming) (MNXR1874_i), EC 4.2.1.12
   H2O + 2-dehydro-3-deoxy-6-phosphonato-D-gluconate(3-) <=> 6-phosphonatooxy-D-gluconate  (intracellular)
   Genes: Patl_0972 or MetaCyc_GHGT_987_MONOMER

5. 6-phospho-D-gluconate:NADP+ 2-oxidoreductase (decarboxylating) (MNXR2793_i), EC 1.1.1.-, 1.1.1.44
   CO(2) + D-ribulose 5-phosphate(2-) + NADPH <=> 6-phosphonatooxy-D-gluconate + NADP(+)  (intracellular)
   Genes: Patl_2110 or MetaCyc_GHGT_2145_MONOMER

6. 6-Phospho-D-glucono-1,5-lactone lactonohydrolase (MNXR4190_i), EC 3.1.1.31
   H2O + 6-O-phosphono-D-glucono-1,5-lactone <=> H(+) + 6-phosphonatooxy-D-gluconate  (intracellular)
   Genes: Patl_0971 or MetaCyc_GHGT_986_MONOMER

7. ATP:D-Gluconate 6-phosphotransferase (MNXR2794_i), EC 2.7.1.12
   H(+) + 6-phosphonatooxy-D-gluconate + ADP <=> ATP + D-gluconate  (intracellular)
   Genes: Patl_3644

8. D-Glucono-1,5-lactone lactonohydrolase (MNXR5689_i), EC 3.1.1.17
   H2O + D-glucono-1,5-lactone <=> H(+) + D-gluconate  (intracellular)
   Genes: Patl_2641 or MetaCyc_GHGT_2693_MONOMER

9. 6-phospho-D-gluconate:NADP+ 2-oxidoreductase (MNXR4191_i), EC 1.1.1.43
   H(+) + 6-phospho-2-dehydro-D-gluconate(3-) + NADPH <=> 6-phosphonatooxy-D-gluconate + NADP(+)  (intracellular)

10. D-glucose-6-phosphate:NADP+ 1-oxidoreductase (MNXR2456_i), EC 1.1.1.49
   H(+) + 6-O-phosphono-D-glucono-1,5-lactone + NADPH <=> NADP(+) + beta-D-glucose 6-phosphate(2-)  (intracellular)
   Genes: Patl_0970 or MetaCyc_GHGT_985_MONOMER

11. alpha-D-Glucose 6-phosphate ketol-isomerase (MNXR6501_i), EC 5.1.3.15, 5.3.1.9
   alpha-D-glucose 6-phosphate(2-) <=> beta-D-glucose 6-phosphate(2-)  (intracellular)
   Genes: Patl_3623 or Patl_1633

12. Sedoheptulose-7-phosphate:D-glyceraldehyde-3-phosphate glycolaldehyde transferase (MNXR56324_i), EC 2.2.1.1
   sedoheptulose 7-phosphate(2-) + D-glyceraldehyde 3-phosphate <=> D-xylulose 5-phosphate(2-) + D-ribose 5-phosphate  (intracellular)
   Genes: Patl_3330 or MetaCyc_GHGT_3399_MONOMER

13. ATP:D-ribose-5-phosphate diphosphotransferase (MNXR55861_i), EC 2.7.6.1
   H(+) + AMP + 5-phosphoribosyl diphosphate <=> ATP + D-ribose 5-phosphate  (intracellular)
   Genes: Patl_2567 or MetaCyc_GHGT_2615_MONOMER

14. ATP:D-ribose 5-phosphotransferase (MNXR57089_i), EC 2.7.1.15
   H(+) + ADP + D-ribose 5-phosphate <=> ATP + beta-D-ribose  (intracellular)
   Genes: Patl_3505

15. D-ribose-5-phosphate aldose-ketose-isomerase (MNXR55894_i), EC 5.3.1.20, 5.3.1.6
   D-ribulose 5-phosphate(2-) <=> D-ribose 5-phosphate  (intracellular)
   Genes: Patl_3508 or MetaCyc_GHGT_3579_MONOMER

16. D-Ribose 1,5-phosphomutase (MNXR55844_i), EC 5.4.2.2, 5.4.2.7
   alpha-D-ribose 1-phosphate(2-) <=> D-ribose 5-phosphate  (intracellular)
   Genes: Patl_2198

17. D-Ribulose-5-phosphate 3-epimerase (MNXR4653_i), EC 5.1.3.1
   D-xylulose 5-phosphate(2-) <=> D-ribulose 5-phosphate(2-)  (intracellular)
   Genes: Patl_0659 or MetaCyc_GHGT_672_MONOMER

18. D-Fructose 6-phosphate:D-glyceraldehyde-3-phosphate glycolaldehyde transferase (MNXR35646_i), EC 2.2.1.1
   D-xylulose 5-phosphate(2-) + D-erythrose 4-phosphate(2-) <=> D-glyceraldehyde 3-phosphate + beta-D-fructofuranose 6-phosphate(2-)  (intracellular)
   Genes: Patl_3330 or MetaCyc_GHGT_3399_MONOMER

19. sedoheptulose-7-phosphate:D-glyceraldehyde-3-phosphate glyceronetransferase (MNXR35645_i), EC 2.2.1.2
   D-erythrose 4-phosphate(2-) + beta-D-fructofuranose 6-phosphate(2-) <=> sedoheptulose 7-phosphate(2-) + D-glyceraldehyde 3-phosphate  (intracellular)
   Genes: Patl_3622 or MetaCyc_GHGT_3694_MONOMER

20. ATP:D-fructose-6-phosphate 1-phosphotransferase (MNXR39694_i), EC 2.7.1.11
   H(+) + D-fructofuranose 1,6-bisphosphate(4-) + ADP <=> ATP + beta-D-fructofuranose 6-phosphate(2-)  (intracellular)
   Genes: Patl_2087 or Patl_2592 or Patl_0242 or MetaCyc_GHGT_2122_MONOMER or MetaCyc_GHGT_2644_MONOMER

21. D-Fructose-1,6-bisphosphate 1-phosphohydrolase (MNXR39683_i), EC 3.1.3.11
   H2O + D-fructofuranose 1,6-bisphosphate(4-) <=> beta-D-fructofuranose 6-phosphate(2-) + phosphate  (intracellular)
   Genes: Patl_0242 or Patl_2087 or Patl_2592 or MetaCyc_GHGT_248_MONOMER

22. alpha-D-Glucose 6-phosphate ketol-isomerase (MNXR35757_i), EC 5.3.1.9
   beta-D-fructofuranose 6-phosphate(2-) <=> alpha-D-glucose 6-phosphate(2-)  (intracellular)
   Genes: Patl_3623 or MetaCyc_GHGT_3695_MONOMER

23. ADP:D-fructose-6-phosphate 1-phosphotransferase (MNXR39702_i), EC 2.7.1.146
   H(+) + AMP + D-fructofuranose 1,6-bisphosphate(4-) <=> ADP + beta-D-fructofuranose 6-phosphate(2-)  (intracellular)
   Genes: Patl_0242 or Patl_2087 or Patl_2592

24. R02750 (MNXR34453_i), EC 2.7.1.15
   H(+) + 2-deoxy-D-ribofuranose 5-phosphate(2-) + ADP <=> ATP + Deoxyribose  (intracellular)
   Genes: Patl_3505

25. D-glucose:ubiquinone oxidoreductase (MNXR36337_i), EC 1.1.5.2
   D-glucono-1,5-lactone + Ubiquinol <=> D-glucopyranose + Ubiquinone  (intracellular)
   Genes: Patl_2112

26. D-glucose:acceptor 1-oxidoreductase (MNXR56635_i), EC 1.1.99.10, 1.1.99.35
   AH2 + D-glucono-1,5-lactone <=> D-glucopyranose + an oxidized electron acceptor  (intracellular)
   Genes: Patl_2112

27. ATP:2-dehydro-D-gluconate 6-phosphate (MNXR8260_i), EC 2.7.1.13
   H(+) + 6-phospho-2-dehydro-D-gluconate(3-) + ADP <=> ATP + 2-dehydro-D-gluconate  (intracellular)

28. ATP:(R)-glycerate 2-phosphotransferase (MNXR2757_i), EC 2.7.1.165, 2.7.1.31
   H(+) + 2-phospho-D-glycerate + ADP <=> D-glycerate + ATP  (intracellular)
   Genes: MetaCyc_GHGT_343_MONOMER

Genes: Patl_3327, MetaCyc_GHGT_3396_MONOMER, Patl_2087, Patl_2592, Patl_0242, MetaCyc_GHGT_2122_MONOMER, MetaCyc_GHGT_2644_MONOMER, MetaCyc_GHGT_248_MONOMER, Patl_3623, MetaCyc_GHGT_3695_MONOMER, Patl_1633, Patl_0974, Patl_2643, MetaCyc_GHGT_989_MONOMER, Patl_3505, Patl_2567, MetaCyc_GHGT_2615_MONOMER, Patl_3330, MetaCyc_GHGT_3399_MONOMER, Patl_3508, MetaCyc_GHGT_3579_MONOMER, Patl_0659, MetaCyc_GHGT_672_MONOMER, Patl_2110, MetaCyc_GHGT_2145_MONOMER, Patl_0971, MetaCyc_GHGT_986_MONOMER, Patl_0970, MetaCyc_GHGT_985_MONOMER, Patl_0836, Patl_2644, Patl_3657, Patl_0972, MetaCyc_GHGT_987_MONOMER, Patl_3644, Patl_2641, MetaCyc_GHGT_2693_MONOMER, Patl_2112, Patl_3622, MetaCyc_GHGT_3694_MONOMER, Patl_2198, MetaCyc_GHGT_343_MONOMER